Nitrogen metabolism - Sphingomonas sp. R1
KEGG pathway sprr00910
Organism: Sphingomonas sp. R1 (Prokaryotes > Bacteria > Alphaproteobacteria > Sphingomonas)
Projected from a reference pathway through KEGG orthologs, so not all of it need apply to this organism.
Only part of this genome's gene assignments is listed here.
Class: Metabolism > Energy metabolism

The biological process of the nitrogen cycle is a complex interplay among different microorganisms catalyzing different reactions, where nitrogen is found in various oxidation states ranging from +5 in nitrate to -3 in ammonia. The core nitrogen cycle involves four reduction pathways and two oxidation pathways. Nitrogen fixation is the process of reducing atmospheric molecular nitrogen to ammonia, a biologically useful reduced form incorporated into amino acids and other vital compounds. The ability of fixing atmospheric nitrogen by the nitrogenase enzyme complex is present in restricted prokaryotes (diazotrophs). The other reduction pathways are assimilatory nitrate reduction and dissimilatory nitrate reduction both for conversion to ammonia, and denitrification. Denitrification is a respiration in which nitrate or nitrite is reduced as a terminal electron acceptor under low oxygen or anoxic conditions, producing gaseous nitrogen compounds (N2, NO and N2O) to the atmosphere. The two oxidation pathways are nitrification and anaerobic ammonium oxidation (anammox). Nitrification is the oxidation of ammonia (NH3) with oxygen into nitrite followed by the oxidation of nitrite into nitrate. The first step is performed by ammonia-oxidizing microorganisms (e.g., Nitrosomonas and Nitrosococcus) and the second step by nitrite-oxidizing microorganisms (e.g., Nitrobacter). Anammox is a biochemical process of oxidizing ammonium (NH4+) into dinitrogen gas (N2) using nitrite as an electron acceptor. It occurs in the anammoxosome, a membrane bound compartment inside the cytoplasm, of anammox bacteria (e.g., Planctomycetes).

## Assimilatory nitrate reduction, nitrate => ammonia (module M00531, complete in this genome)
1. Nitrate => Nitrite. Reaction R00791 or R00794 or R00796 or R00798.
2. Nitrite => Ammonia. Ammonia + 3 NAD+ + 2 H2O <=> Nitrite + 3 NADH + 3 H+ (R00787, EC 1.7.1.4). Catalysed by nitrite reductase [NAD(P)H] small subunit: nirD (OIM94_17215); nitrite reductase [NAD(P)H] large subunit: nirB (OIM94_17210). Alternatively: Ammonia + 3 NADP+ + 2 H2O <=> Nitrite + 3 NADPH + 3 H+ (R00789, EC 1.7.1.4). Catalysed by nitrite reductase [NAD(P)H] small subunit: nirD; nitrite reductase [NAD(P)H] large subunit: nirB.

## Further reactions
Ammonia => L-Glutamine. ATP + L-Glutamate + Ammonia <=> ADP + Orthophosphate + L-Glutamine (R00253, EC 6.3.1.2). Catalysed by glutamine synthetase: glnA (OIM94_07810).
L-Glutamate <=> Ammonia. L-Glutamate + NAD+ + H2O <=> 2-Oxoglutarate + Ammonia + NADH + H+ (R00243, EC 1.4.1.2). Catalysed by glutamate dehydrogenase: OIM94_16385.
L-Glutamate <=> Ammonia. L-Glutamate + NADP+ + H2O <=> 2-Oxoglutarate + Ammonia + NADPH + H+ (R00248, EC 1.4.1.13). Catalysed by glutamate synthase (NADPH) large chain: gltB (OIM94_13550).
L-Glutamine => L-Glutamate. 2 L-Glutamate + NADP+ <=> L-Glutamine + 2-Oxoglutarate + NADPH + H+ (R00114, EC 1.4.1.13). Catalysed by glutamate synthase (NADPH) large chain: gltB.
Nitrile => Ammonia. Nitrile + 2 H2O <=> Carboxylate + Ammonia (R00540, EC 3.5.5.1). Catalysed by nitrilase: OIM94_05865.

## Modules complete in this genome
Assimilatory nitrate reduction, nitrate => ammonia (M00531)
